EL (cumbof/muODE): protocatechuate degradation I (meta-cleavage pathway)
Organism: an organism or community that the file does not name
5 reactions and 2 genes.

- H+ + Oxaloacetate → CO2 + Pyruvate in the cytosol. oxaloacetate carboxy-lyase (pyruvate-forming) (EC 4.1.1.112), encoded by CP001726_1_2538. KEGG R00217; MetaNetX MNXR102097.
- (2R)-2-hydroxy-4-oxopentanedioate ⇌ Pyruvate + Glyoxalate in the cytosol. D-4-Hydroxy-2-oxoglutarate glyoxylate-lyase (EC 4.1.1.112), encoded by CP001726_1_2538.
- H+ + enol-Oxaloacetate → CO2 + Pyruvate in the cytosol. 2-Hydroxyethylenedicarboxylate carboxy-lyase (pyruvate-forming) (EC 4.1.1.112), encoded by CP001726_1_2538. KEGG R00217; MetaNetX MNXR102097.
- H+ + Methyloxaloacetate → CO2 + 2-Oxobutyrate in the cytosol. methyloxaloacetate carboxy-lyase (2-oxobutanoate-forming) (EC 4.1.1.112), encoded by CP001726_1_2538. KEGG R00995; MetaNetX MNXR106780.
- H2O + NAD + 5-Carboxymethyl-2-hydroxymuconic semialdehyde ⇌ 2 H+ + NADH + 5-Carboxymethyl-2-hydroxymuconate in the cytosol. 5-carboxymethyl-2-hydroxymuconic-semialdehyde:NAD+ oxidoreductase (EC 1.2.1.60), encoded by CP001726_1_1834. KEGG R04418; MetaNetX MNXR94997.